biotin biosynthesis from 8-amino-7-oxononanoate III in an organism or community that the file does not name
Subsystem of output_orthofinder_from_LF82 (PaulineGHG/aucomana), a genome-scale metabolic model of an organism or community that the file does not name. It holds 3 reactions and 3 genes.

- (7R,8S)-8-amino-7-(carboxyamino)nonanoate + ATP → dethiobiotin + phosphate + ADP + H+ in the cytosol. dethiobiotin synthetase, encoded by (ECIAI1_1643) or (ECIAI1_0813).
- S-adenosyl-L-methionine + a sulfurated + dethiobiotin + 2 a reduced [2Fe-2S] ferredoxin + H+ → an unsulfurated + 4,5-secobiotin + 5'-deoxyadenosine + L-methionine + 2 an oxidized [2Fe-2S] ferredoxin in the cytosol. biotin synthase, encoded by ECIAI1_0810.
- S-adenosyl-L-methionine + 4,5-secobiotin → biotin + 5'-deoxyadenosine + L-methionine + H+ in the cytosol. biotin synthase, encoded by ECIAI1_0810.